One subsystem of 376_genome (pavan-kumar-s/community_modelling), a genome-scale metabolic model of an organism or community that the file does not name: 5 reactions and 1 gene.

1. acyl-CoA oxidase (octadecanoyl-CoA), peroxisomal, EC 1.3.3.6
   H+ + O2 + strcoa => H2O2 + (2E)-Octadecenoyl-CoA  (cytosol)
   Genes: NODE_9_128667_129710

2. acyl-CoA oxidase (hexadecanoyl-CoA), peroxisomal, EC 1.3.3.6
   O2 + Palmitoyl-CoA => H2O2 + (2E)-Hexadecenoyl-CoA  (cytosol)
   Genes: NODE_9_128667_129710

3. acyl-CoA oxidase, EC 1.3.3.6
   O2 + Myristoyl-CoA => H2O2 + (2E)-Tetradecenoyl-CoA  (cytosol)
   Genes: NODE_9_128667_129710

4. acyl-CoA oxidase (dodecanoyl-CoA), peroxisomal, EC 1.3.3.6
   O2 + Lauroyl-CoA => H2O2 + (2E)-Dodecenoyl-CoA  (cytosol)
   Genes: NODE_9_128667_129710

5. acyl-CoA oxidase (decanoyl-CoA), peroxisomal, EC 1.3.3.6
   O2 + Decanoyl-CoA => H2O2 + (2E)-Decenoyl-CoA  (cytosol)
   Genes: NODE_9_128667_129710

Subsystem: 10-trans-heptadecenoyl-CoA degradation (reductase-dependent, yeast)